One subsystem of Alcanivorax-pacificus (paromita98/RECONSTRUCTION-OF-GENOME-SCALE-METABOLIC-MODEL), a genome-scale metabolic model of Isoalcanivorax pacificus: 8 reactions.

reaction | equation | compartment | EC | gene rule | PMID
ATP:D-glucose 6-phosphotransferase | ATP + D-Glucose => H+ + ADP + D-glucose-6-phosphate | cytosol | 2.7.1.1, 2.7.1.2 | - | -
alpha-D-Glucose 1-phosphate 1,6-phosphomutase | Glucose-1-phosphate <=> D-glucose-6-phosphate | cytosol | 5.4.2.2, 2.7.5.1 | - | -
D-Ribose 1,5-phosphomutase | Ribose 1-phosphate <=> ribose-5-phosphate | cytosol | 5.4.2.2, 2.7.5.1 | - | -
ATP:beta-D-glucose 6-phosphotransferase | ATP + beta-D-Glucose => H+ + ADP + beta-D-Glucose 6-phosphate | cytosol | 2.7.1.1, 2.7.1.2 | - | -
alpha-D-glucose 1,6-phosphomutase | Glucose-1-phosphate <=> beta-D-Glucose 6-phosphate | cytosol | 5.4.2.2, 2.7.5.1 | - | -
alpha-D-Hexose 1-phosphate 1,6-phosphomutase | alpha-D-Hexose 1-phosphate <=> alpha-D-Hexose 6-phosphate | cytosol | 5.4.2.2, 2.7.5.1 | - | -
D-Ribose 1,5-phosphomutase | Ribose 1-phosphate <=> alpha-D-Ribose 5-phosphate | cytosol | 5.4.2.2, 2.7.5.1 | - | -
ATP:alpha-D-glucose 6-phosphotransferase | ATP + ALPHA-D-GLUCOSE => H+ + ADP + 6-O-phosphonato-alpha-D-glucopyranose | cytosol | 2.7.1.1, 2.7.1.2 | - | -

Subsystem: glycogen degradation II